Transport, extracellular in an organism or community that the file does not name
Subsystem of SRR9274664.asm1 (Gibbons-Lab/2021_microbiome_course_data), a genome-scale metabolic model of an organism or community that the file does not name. It holds 40 reactions and 29 genes.
The model file names no subsystems; reactions are grouped by the subsystem or pathway that their identifiers have in BiGG, VMH, KEGG or MetaCyc, so a group may be only a fragment of its pathway.

1. L arabinitol transport via passive diffusion
   L Arabinitol [extracellular space] <=> L Arabinitol [cytosol]
   MetaNetX MNXR95190

2. Acetaldehyde reversible transport
   Acetaldehyde [extracellular space] <=> Acetaldehyde [cytosol]
   Genes: none (spontaneous)
   MetaNetX MNXR95212

3. Transport of N-Acetyl-L-Glutamate, Diffusion
   N-Acetyl-L-glutamate [cytosol] <=> N-Acetyl-L-glutamate [extracellular space]

4. L alanine reversible transport via proton symport
   L-Alanine [extracellular space] + H+ [extracellular space] => L-Alanine [cytosol] + H+ [cytosol]
   Genes: k141_38_48
   Rhea 29443, 29444; MetaNetX MNXR95704

5. Alanine-Sodium symporter
   L-Alanine [extracellular space] + Sodium [extracellular space] => L-Alanine [cytosol] + Sodium [cytosol]
   Genes: k141_15_194 or k141_21_43 or k141_38_48 or k141_9_457
   Rhea 29283, 29284; MetaNetX MNXR95692

6. D arabinose reversible transport
   D Arabinose [extracellular space] <=> D Arabinose [cytosol]
   MetaNetX MNXR95912

7. L arganine reversible transport via proton symport
   L-Arginine [extracellular space] + H+ [extracellular space] => L-Arginine [cytosol] + H+ [cytosol]
   Genes: k141_21_43
   MetaNetX MNXR95953

8. ARGtiDF
   L-Arginine [extracellular space] <=> L-Arginine [cytosol]
   Genes: k141_21_43
   Rhea 32143, 32144; MetaNetX MNXR95951

9. L-asparagine transport in via sodium symport
   L-Asparagine [extracellular space] + Sodium [extracellular space] => L-Asparagine [cytosol] + Sodium [cytosol]
   Genes: k141_9_457
   MetaNetX MNXR96057

10. Benzoate transport (diffusion)
   Benzoate [extracellular space] <=> Benzoate [cytosol]
   Genes: none (spontaneous)
   Rhea 32811, 32812; MetaNetX MNXR96370

11. CAATPS
   ATP [cytosol] + 2 Calcium [cytosol] + H2O [cytosol] => ADP [cytosol] + 2 Calcium [extracellular space] + H+ [extracellular space] + Phosphate [cytosol]
   Genes: k141_9_230
   MetaNetX MNXR96438

12. CO2 transporter via diffusion
   CO2 [extracellular space] <=> CO2 [cytosol]
   Genes: k141_28_189 (can also be spontaneous)
   MetaNetX MNXR96810

13. Deoxyribose transport via ABC system
   ATP [cytosol] + Deoxyribose [extracellular space] + H2O [cytosol] => ADP [cytosol] + Deoxyribose [cytosol] + H+ [cytosol] + Phosphate [cytosol]
   Genes: k141_28_54 and k141_48_2
   MetaNetX MNXR97782

14. Iron  II  transport
   Fe2+ [extracellular space] => Fe2+ [cytosol]
   Genes: k141_38_43 or k141_54_256 or k141_9_339 or k141_9_75
   Rhea 28486, 28487; MetaNetX MNXR99505

15. Glycoaldehydye reversible transport
   Glycolaldehyde [extracellular space] <=> Glycolaldehyde [cytosol]
   MetaNetX MNXR100061

16. D-glucose transport in via proton symport
   D-Glucose [extracellular space] + H+ [extracellular space] => D-Glucose [cytosol] + H+ [cytosol]
   Genes: k141_15_18 or k141_5_164
   MetaNetX MNXR100238

17. Glyceraldehyde facilitated diffusion
   D-Glyceraldehyde [extracellular space] <=> D-Glyceraldehyde [cytosol]
   Genes: k141_28_189
   MetaNetX MNXR100311

18. Glycerol transport via channel
   Glycerol [cytosol] <=> Glycerol [extracellular space]
   Genes: k141_28_189
   Rhea 29675, 29676; MetaNetX MNXR100343

19. Glycine reversible transport via proton symport
   Glycine [extracellular space] + H+ [extracellular space] => Glycine [cytosol] + H+ [cytosol]
   Genes: k141_38_48
   Rhea 28899, 28900; MetaNetX MNXR100368

20. Glycine transport via sodium symport
   Glycine [extracellular space] + Sodium [extracellular space] => Glycine [cytosol] + Sodium [cytosol]
   Genes: k141_15_194 or k141_9_457
   MetaNetX MNXR100351

21. Guanine transport
   Guanine [extracellular space] <=> Guanine [cytosol]
   Genes: k141_16_472
   MetaNetX MNXR100465

22. H2O transport via diffusion
   H2O [extracellular space] <=> H2O [cytosol]
   Genes: k141_16_155 or k141_28_189 or k141_5_164 (can also be spontaneous)
   Rhea 29667, 29668; MetaNetX MNXR98641

23. Potassium reversible transport  via proton symport
   H+ [extracellular space] + Potassium [extracellular space] => H+ [cytosol] + Potassium [cytosol]
   Genes: k141_54_153 or (k141_39_214 and k141_54_153)
   Rhea 28490, 28491; MetaNetX MNXR100951

24. LYStiDF
   L-Lysine [extracellular space] <=> L-Lysine [cytosol]
   Genes: k141_21_43
   MetaNetX MNXR101269

25. D mannose transport in via proton symport
   H+ [extracellular space] + D-Mannose [extracellular space] => H+ [cytosol] + D-Mannose [cytosol]
   Genes: k141_32_69
   MetaNetX MNXR101403

26. Sodium transport (uniport)
   Sodium [extracellular space] => Sodium [cytosol]
   Genes: k141_16_155 or k141_5_164
   Rhea 34963, 34964; MetaNetX MNXR101804

27. Sodium proton antiporter  HNA is 11
   H+ [extracellular space] + Sodium [cytosol] => H+ [cytosol] + Sodium [extracellular space]
   Genes: k141_13_64 or k141_41_49 or k141_54_63 or k141_5_9
   Rhea 29419, 29420; MetaNetX MNXR101803

28. Ammonia reversible transport
   Ammonium [extracellular space] <=> Ammonium [cytosol]
   Genes: k141_16_601
   Rhea 28747, 28748; MetaNetX MNXR101950

29. NO transport (diffusion)
   Nitric oxide [extracellular space] <=> Nitric oxide [cytosol]
   MetaNetX MNXR101998

30. Octadecenoate  n C181  transport in via uniport
   Octadecenoate (n-C18:1) [extracellular space] <=> Octadecenoate (n-C18:1) [cytosol]
   Rhea 33655, 33656; MetaNetX MNXR99110

31. Ornithine transport via diffusion
   Ornithine [extracellular space] <=> Ornithine [cytosol]
   Genes: k141_21_43
   MetaNetX MNXR102223

32. Phenylacetaldehyde transport  extracellular
   Phenylacetaldehyde [cytosol] <=> Phenylacetaldehyde [extracellular space]
   MetaNetX MNXR102312

33. Heme transport
   Protoheme [extracellular space] <=> Protoheme [cytosol]
   MetaNetX MNXR102625

34. Phosphate reversible transport via symport
   H+ [extracellular space] + Phosphate [extracellular space] => H+ [cytosol] + Phosphate [cytosol]
   Genes: k141_13_168
   Rhea 29939, 29940; MetaNetX MNXR102872

35. Spermidine transport in via proton antiport
   H+ [extracellular space] + Spermidine [cytosol] => H+ [cytosol] + Spermidine [extracellular space]
   Genes: k141_16_4
   Rhea 28735, 28736; MetaNetX MNXR104497

36. Succinate transport via proton symport
   H+ [extracellular space] + Succinate [extracellular space] => H+ [cytosol] + Succinate [cytosol]
   Genes: k141_34_13
   MetaNetX MNXR104622

37. Thymine reversible transport via facilated diffusion
   Thymine [extracellular space] <=> Thymine [cytosol]
   Genes: k141_16_472
   MetaNetX MNXR104853

38. Uracil transport via facilated diffusion
   Uracil [extracellular space] <=> Uracil [cytosol]
   Genes: k141_16_472
   Rhea 27318, 27319; MetaNetX MNXR105147

39. Urea transport via facilitate diffusion
   Urea [extracellular space] <=> Urea [cytosol]
   Genes: k141_16_155 or k141_28_189 or k141_38_86 or k141_5_164
   Rhea 32799, 32800; MetaNetX MNXR105156

40. D xylose reversible transport
   D-Xylose [extracellular space] <=> D-Xylose [cytosol]
   Genes: k141_9_557
   MetaNetX MNXR105270

Genes: k141_38_48, k141_15_194, k141_21_43, k141_9_457, k141_9_230, k141_28_189, k141_28_54, k141_48_2, k141_38_43, k141_54_256, k141_9_339, k141_9_75, k141_15_18, k141_5_164, k141_16_472, k141_16_155, k141_54_153, k141_39_214, k141_32_69, k141_13_64, k141_41_49, k141_54_63, k141_5_9, k141_16_601, k141_13_168, k141_16_4, k141_34_13, k141_38_86, k141_9_557